Glutathione metabolism in Draconibacterium orientale
Subsystem of KBase model GCF_000626635.1, a genome-scale metabolic model of Draconibacterium orientale. It holds 5 reactions and 10 genes.
The model file names no subsystems; reactions are grouped by the subsystem or pathway that their identifiers have in BiGG, VMH, KEGG or MetaCyc, so a group may be only a fragment of its pathway.

- ATP + Glycine + gamma-Glutamylcysteine → ADP + Phosphate + GSH + H+ in the cytosol. gamma-L-Glutamyl-L-cysteine:glycine ligase (ADP-forming) (EC 6.3.2.3), encoded by FH5T_RS03825. KEGG R00497.
- H2O2 + 2 GSH → 2 H2O + Oxidized glutathione in the cytosol. Glutathione:hydrogen-peroxide oxidoreductase (EC 1.11.1.9), encoded by FH5T_RS15800 and FH5T_RS14005. KEGG R00274.
- H2O + GSH ⇌ L-Glutamate + Cys-Gly in the cytosol. glutathione gamma-glutamylaminopeptidase (EC 2.3.2.2, 3.4.19.13), encoded by FH5T_RS17790. KEGG R00494.
- ATP + L-Glutamate + L-Cysteine → ADP + Phosphate + H+ + gamma-Glutamylcysteine in the cytosol. L-Glutamate:L-cysteine gamma-ligase (ADP-forming) (EC 6.3.2.2), encoded by FH5T_RS03825. KEGG R00894.
- H2O + Cys-Gly ⇌ Glycine + L-Cysteine in the cytosol. L-cysteinylglycine dipeptidase (EC 3.4.11.1, 3.4.11.2, 3.4.11.23), encoded by FH5T_RS04255 or FH5T_RS03850 or FH5T_RS18545 or (FH5T_RS01620 and FH5T_RS11440) or FH5T_RS00145 or FH5T_RS00145. KEGG R00899.